blankName (saracardoso/Metabolic_Models): Transport reactions (part 20 of 20)
Organism: Homo sapiens
4034 reactions and 586 genes.

- ATP [cytosol] + H2O [cytosol] + 1-Docosapentenoylglycerophosphocholine (Delta 4, 7, 10, 13, 16), Sn1-Lpc (22:5)-W6 [cytosol] -> ADP [cytosol] + H+ [cytosol] + Pi [cytosol] + 1-Docosapentenoylglycerophosphocholine (Delta 4, 7, 10, 13, 16), Sn1-Lpc (22:5)-W6 [extracellular]. Transport of 1-Docosapentenoylglycerophosphocholine (Delta 4, 7, 10, 13, 16), Sn1-Lpc (22:5)-W6 (EC 3.6.3.44, 3.6.3.1), encoded by ABCB4 or ATP8B1 or ATP8B2 or ABCA1 or ATP10A. PMID 9070263, 11355874, 25947375. Closed in the default model.
- 1-Docosapentenoylglycerophosphocholine (Delta 4, 7, 10, 13, 16), Sn1-Lpc (22:5)-W6 [extracellular] -> 1-Docosapentenoylglycerophosphocholine (Delta 4, 7, 10, 13, 16), Sn1-Lpc (22:5)-W6 [cytosol]. Transport of 1-Docosapentenoylglycerophosphocholine (Delta 4, 7, 10, 13, 16), Sn1-Lpc (22:5)-W6, Vescicular (EC 3.6.3.44, 3.6.3.1), no gene assigned. PMID 10856719. Closed in the default model.
- ATP [cytosol] + H2O [cytosol] + 1-Lignocericylglycerophosphocholine (24:0), Lysopc A C24 [cytosol] -> ADP [cytosol] + H+ [cytosol] + Pi [cytosol] + 1-Lignocericylglycerophosphocholine (24:0), Lysopc A C24 [extracellular]. Transport of 1-Lignocericylglycerophosphocholine (24:0), Lysopc A C24 (EC 3.6.3.44, 3.6.3.1), encoded by ABCB4 or ATP8B1 or ATP8B2 or ABCA1 or ATP10A. PMID 9070263, 11355874, 25947375. Closed in the default model.
- 1-Lignocericylglycerophosphocholine (24:0), Lysopc A C24 [extracellular] -> 1-Lignocericylglycerophosphocholine (24:0), Lysopc A C24 [cytosol]. Transport of 1-Lignocericylglycerophosphocholine (24:0), Lysopc A C24, Vescicular (EC 3.6.3.44, 3.6.3.1), no gene assigned. PMID 10856719. Closed in the default model.
- ATP [cytosol] + H2O [cytosol] + 1-Oleoylglycerophosphocholine (Delta 9) [cytosol] -> ADP [cytosol] + H+ [cytosol] + Pi [cytosol] + 1-Oleoylglycerophosphocholine (Delta 9) [extracellular]. Transport of 1-Oleoylglycerophosphocholine (Delta 9) (EC 3.6.3.44, 3.6.3.1), encoded by ABCB4 or ATP8B1 or ATP8B2 or ABCA1 or ATP10A. PMID 9070263, 11355874, 25947375. Closed in the default model.
- 1-Oleoylglycerophosphocholine (Delta 9) [extracellular] -> 1-Oleoylglycerophosphocholine (Delta 9) [cytosol]. Transport of 1-Oleoylglycerophosphocholine (Delta 9), Vescicular (EC 3.6.3.44, 3.6.3.1), no gene assigned. PMID 10856719. Closed in the default model.
- ATP [cytosol] + H2O [cytosol] + 1-Palmitoleoylglycerophosphocholine (Delta 9) [cytosol] -> ADP [cytosol] + H+ [cytosol] + Pi [cytosol] + 1-Palmitoleoylglycerophosphocholine (Delta 9) [extracellular]. Transport of 1-Palmitoleoylglycerophosphocholine (Delta 9) (EC 3.6.3.44, 3.6.3.1), encoded by ABCB4 or ATP8B1 or ATP8B2 or ABCA1 or ATP10A. PMID 9070263, 11355874, 25947375. Closed in the default model.
- 1-Palmitoleoylglycerophosphocholine (Delta 9) [extracellular] -> 1-Palmitoleoylglycerophosphocholine (Delta 9) [cytosol]. Transport of 1-Palmitoleoylglycerophosphocholine (Delta 9), Vescicular (EC 3.6.3.44, 3.6.3.1), no gene assigned. PMID 10856719. Closed in the default model.
- ATP [cytosol] + H2O [cytosol] + 1-Stearoylglycerophosphocholine [cytosol] -> ADP [cytosol] + H+ [cytosol] + Pi [cytosol] + 1-Stearoylglycerophosphocholine [extracellular]. Transport of 1-Stearoylglycerophosphocholine (EC 3.6.3.44, 3.6.3.1), encoded by ABCB4 or ATP8B1 or ATP8B2 or ABCA1 or ATP10A. PMID 9070263, 11355874, 25947375. Closed in the default model.
- 1-Stearoylglycerophosphocholine [extracellular] -> 1-Stearoylglycerophosphocholine [cytosol]. Transport of 1-Stearoylglycerophosphocholine, Vescicular (EC 3.6.3.44, 3.6.3.1), no gene assigned. PMID 10856719. Closed in the default model.
- ATP [cytosol] + H2O [cytosol] + 1-Didecanoylglycerophosphoethanolamine (C12:0 Pe) [cytosol] -> ADP [cytosol] + H+ [cytosol] + Pi [cytosol] + 1-Didecanoylglycerophosphoethanolamine (C12:0 Pe) [extracellular]. Transport of 1-Didecanoylglycerophosphoethanolamine (C12:0 Pe) (EC 3.6.3.1), encoded by ATP11A or ATP11C. PMID 25947375.
- 1-Didecanoylglycerophosphoethanolamine (C12:0 Pe) [extracellular] -> 1-Didecanoylglycerophosphoethanolamine (C12:0 Pe) [cytosol]. Transport of 1-Didecanoylglycerophosphoethanolamine (C12:0 Pe), Vescicular (EC 3.6.3.44, 3.6.3.1), no gene assigned. PMID 10856719.
- ATP [cytosol] + H2O [cytosol] + 1-Tridecanoylglycerophosphoethanolamine (C13:0 Pe) [cytosol] -> ADP [cytosol] + H+ [cytosol] + Pi [cytosol] + 1-Tridecanoylglycerophosphoethanolamine (C13:0 Pe) [extracellular]. Transport of 1-Tridecanoylglycerophosphoethanolamine (C13:0 Pe) (EC 3.6.3.1), encoded by ATP11A or ATP11C. PMID 25947375.
- 1-Tridecanoylglycerophosphoethanolamine (C13:0 Pe) [extracellular] -> 1-Tridecanoylglycerophosphoethanolamine (C13:0 Pe) [cytosol]. Transport of 1-Tridecanoylglycerophosphoethanolamine (C13:0 Pe), Vescicular (EC 3.6.3.44, 3.6.3.1), no gene assigned. PMID 10856719.
- ATP [cytosol] + H2O [cytosol] + 1-Myristoylglycerophosphoethanolamine (C14:0 Pe) [cytosol] -> ADP [cytosol] + H+ [cytosol] + Pi [cytosol] + 1-Myristoylglycerophosphoethanolamine (C14:0 Pe) [extracellular]. Transport of 1-Myristoylglycerophosphoethanolamine (C14:0 Pe) (EC 3.6.3.1), encoded by ATP11A or ATP11C. PMID 25947375.
- 1-Myristoylglycerophosphoethanolamine (C14:0 Pe) [extracellular] -> 1-Myristoylglycerophosphoethanolamine (C14:0 Pe) [cytosol]. Transport of 1-Myristoylglycerophosphoethanolamine (C14:0 Pe), Vescicular (EC 3.6.3.44, 3.6.3.1), no gene assigned. PMID 10856719.
- ATP [cytosol] + H2O [cytosol] + 1-Pentadecanoylglycerophosphoethanolamine (C15:0 Pe) [cytosol] -> ADP [cytosol] + H+ [cytosol] + Pi [cytosol] + 1-Pentadecanoylglycerophosphoethanolamine (C15:0 Pe) [extracellular]. Transport of 1-Pentadecanoylglycerophosphoethanolamine (C15:0 Pe) (EC 3.6.3.1), encoded by ATP11A or ATP11C. PMID 25947375.
- 1-Pentadecanoylglycerophosphoethanolamine (C15:0 Pe) [extracellular] -> 1-Pentadecanoylglycerophosphoethanolamine (C15:0 Pe) [cytosol]. Transport of 1-Pentadecanoylglycerophosphoethanolamine (C15:0 Pe), Vescicular (EC 3.6.3.44, 3.6.3.1), no gene assigned. PMID 10856719.
- ATP [cytosol] + H2O [cytosol] + 1-Hexadecenoylglycerophosphoethanolamine (C16:1 Pe, Delta 9) [cytosol] -> ADP [cytosol] + H+ [cytosol] + Pi [cytosol] + 1-Hexadecenoylglycerophosphoethanolamine (C16:1 Pe, Delta 9) [extracellular]. Transport of 1-Hexadecenoylglycerophosphoethanolamine (C16:1 Pe, Delta 9) (EC 3.6.3.1), encoded by ATP11A or ATP11C. PMID 25947375.
- 1-Hexadecenoylglycerophosphoethanolamine (C16:1 Pe, Delta 9) [extracellular] -> 1-Hexadecenoylglycerophosphoethanolamine (C16:1 Pe, Delta 9) [cytosol]. Transport of 1-Hexadecenoylglycerophosphoethanolamine (C16:1 Pe, Delta 9), Vescicular (EC 3.6.3.44, 3.6.3.1), no gene assigned. PMID 10856719.
- ATP [cytosol] + H2O [cytosol] + 1-Heptadecanoylglycerophosphoethanolamine (C17:0 Pe) [cytosol] -> ADP [cytosol] + H+ [cytosol] + Pi [cytosol] + 1-Heptadecanoylglycerophosphoethanolamine (C17:0 Pe) [extracellular]. Transport of 1-Heptadecanoylglycerophosphoethanolamine (C17:0 Pe) (EC 3.6.3.1), encoded by ATP11A or ATP11C. PMID 25947375.
- 1-Heptadecanoylglycerophosphoethanolamine (C17:0 Pe) [extracellular] -> 1-Heptadecanoylglycerophosphoethanolamine (C17:0 Pe) [cytosol]. Transport of 1-Heptadecanoylglycerophosphoethanolamine (C17:0 Pe), Vescicular (EC 3.6.3.44, 3.6.3.1), no gene assigned. PMID 10856719.
- ATP [cytosol] + H2O [cytosol] + 1-Eicosatrienoylglycerophosphoethanolamine (Delta 11, 14, 17), Lpe (20:3) [cytosol] -> ADP [cytosol] + H+ [cytosol] + Pi [cytosol] + 1-Eicosatrienoylglycerophosphoethanolamine (Delta 11, 14, 17), Lpe (20:3) [extracellular]. 1-Eicosatrienoylglycerophosphoethanolamine (Delta 11, 14, 17), Lpe (20:3) (EC 3.6.3.1), encoded by ATP11A or ATP11C. PMID 25947375.
- 1-Eicosatrienoylglycerophosphoethanolamine (Delta 11, 14, 17), Lpe (20:3) [extracellular] -> 1-Eicosatrienoylglycerophosphoethanolamine (Delta 11, 14, 17), Lpe (20:3) [cytosol]. 1-Eicosatrienoylglycerophosphoethanolamine (Delta 11, 14, 17), Lpe (20:3), Vescicular (EC 3.6.3.44, 3.6.3.1), no gene assigned. PMID 10856719.
- ATP [cytosol] + H2O [cytosol] + 1-Docosahexenoylglyceroethanolamine (Delta 4, 7, 10, 13, 16, 19), Lpe (22:6) [cytosol] -> ADP [cytosol] + H+ [cytosol] + Pi [cytosol] + 1-Docosahexenoylglyceroethanolamine (Delta 4, 7, 10, 13, 16, 19), Lpe (22:6) [extracellular]. Transport of 1-Docosahexenoylglyceroethanolamine (Delta 4, 7, 10, 13, 16, 19), Lpe (22:6) (EC 3.6.3.1), encoded by ATP11A or ATP11C. PMID 25947375.
- 1-Docosahexenoylglyceroethanolamine (Delta 4, 7, 10, 13, 16, 19), Lpe (22:6) [extracellular] -> 1-Docosahexenoylglyceroethanolamine (Delta 4, 7, 10, 13, 16, 19), Lpe (22:6) [cytosol]. Transport of 1-Docosahexenoylglyceroethanolamine (Delta 4, 7, 10, 13, 16, 19), Lpe (22:6), Vescicular (EC 3.6.3.44, 3.6.3.1), no gene assigned. PMID 10856719.
- ATP [cytosol] + H2O [cytosol] + 2-Linoleoylglycerophosphoethanolamine [cytosol] -> ADP [cytosol] + H+ [cytosol] + Pi [cytosol] + 2-Linoleoylglycerophosphoethanolamine [extracellular]. Transport of 2-Linoleoylglycerophosphoethanolamine (EC 3.6.3.1), encoded by ATP11A or ATP11C. PMID 25947375.
- 2-Linoleoylglycerophosphoethanolamine [extracellular] -> 2-Linoleoylglycerophosphoethanolamine [cytosol]. Transport of 2-Linoleoylglycerophosphoethanolamine, Vescicular (EC 3.6.3.44, 3.6.3.1), no gene assigned. PMID 10856719.
- ATP [cytosol] + H2O [cytosol] + 1-Arachidonoyl-Sn-Glycero-3-Phosphoethanolamine [cytosol] -> ADP [cytosol] + H+ [cytosol] + Pi [cytosol] + 1-Arachidonoyl-Sn-Glycero-3-Phosphoethanolamine [extracellular]. Transport of 1-Arachidonoyl-Sn-Glycero-3-Phosphoethanolamine (EC 3.6.3.1), encoded by ATP11A or ATP11C. PMID 25947375.
- 1-Arachidonoyl-Sn-Glycero-3-Phosphoethanolamine [extracellular] -> 1-Arachidonoyl-Sn-Glycero-3-Phosphoethanolamine [cytosol]. Transport of 1-Arachidonoyl-Sn-Glycero-3-Phosphoethanolamine, Vescicular (EC 3.6.3.44, 3.6.3.1), no gene assigned. PMID 10856719.
- ATP [cytosol] + H2O [cytosol] + 1-Dihomo-Linolenoylglycerophosphoethanolamine (20:3, Delta 8, 11, 14) [cytosol] -> ADP [cytosol] + H+ [cytosol] + Pi [cytosol] + 1-Dihomo-Linolenoylglycerophosphoethanolamine (20:3, Delta 8, 11, 14) [extracellular]. Transport of 1-Dihomo-Linolenoylglycerophosphoethanolamine (20:3, Delta 8, 11, 14) (EC 3.6.3.1), encoded by ATP11A or ATP11C. PMID 25947375.
- 1-Dihomo-Linolenoylglycerophosphoethanolamine (20:3, Delta 8, 11, 14) [extracellular] -> 1-Dihomo-Linolenoylglycerophosphoethanolamine (20:3, Delta 8, 11, 14) [cytosol]. Transport of 1-Dihomo-Linolenoylglycerophosphoethanolamine (20:3, Delta 8, 11, 14), Vescicular (EC 3.6.3.44, 3.6.3.1), no gene assigned. PMID 10856719.
- ATP [cytosol] + H2O [cytosol] + 1-Linoleoylglycerophosphoethanolamine (Delta 9,12) [cytosol] -> ADP [cytosol] + H+ [cytosol] + Pi [cytosol] + 1-Linoleoylglycerophosphoethanolamine (Delta 9,12) [extracellular]. Transport of 1-Linoleoylglycerophosphoethanolamine (Delta 9, 12) (EC 3.6.3.1), encoded by ATP11A or ATP11C. PMID 25947375.
- 1-Linoleoylglycerophosphoethanolamine (Delta 9,12) [extracellular] -> 1-Linoleoylglycerophosphoethanolamine (Delta 9,12) [cytosol]. Transport of 1-Linoleoylglycerophosphoethanolamine (Delta 9, 12), Vescicular (EC 3.6.3.44, 3.6.3.1), no gene assigned. PMID 10856719.
- ATP [cytosol] + H2O [cytosol] + 1-Palmitoylglycerophosphoethanolamine [cytosol] -> ADP [cytosol] + H+ [cytosol] + Pi [cytosol] + 1-Palmitoylglycerophosphoethanolamine [extracellular]. Transport of 1-Palmitoylglycerophosphoethanolamine (EC 3.6.3.1), encoded by ATP11A or ATP11C. PMID 25947375.
- 1-Palmitoylglycerophosphoethanolamine [extracellular] -> 1-Palmitoylglycerophosphoethanolamine [cytosol]. Transport of 1-Palmitoylglycerophosphoethanolamine, Vescicular (EC 3.6.3.1), no gene assigned. PMID 10856719.
- ATP [cytosol] + H2O [cytosol] + 1-Oleoylglycerophosphoethanolamine (Delta 9) [cytosol] -> ADP [cytosol] + H+ [cytosol] + Pi [cytosol] + 1-Oleoylglycerophosphoethanolamine (Delta 9) [extracellular]. Transport of 1-Oleoylglycerophosphoethanolamine (Delta 9) (EC 3.6.3.1), encoded by ATP11A or ATP11C. PMID 25947375.
- 1-Oleoylglycerophosphoethanolamine (Delta 9) [extracellular] -> 1-Oleoylglycerophosphoethanolamine (Delta 9) [cytosol]. Transport of 1-Oleoylglycerophosphoethanolamine (Delta 9), Vescicular (EC 3.6.3.1), no gene assigned. PMID 10856719.
- ATP [cytosol] + H2O [cytosol] + 1-Palmitoylglycerophosphocholine [cytosol] -> ADP [cytosol] + H+ [cytosol] + Pi [cytosol] + 1-Palmitoylglycerophosphocholine [extracellular]. Transport of 1-Palmitoylglycerophosphocholine (EC 3.6.3.44, 3.6.3.1), encoded by ABCB4 or ATP8B1 or ATP8B2 or ABCA1 or ATP10A. PMID 9070263, 11355874, 25947375. Closed in the default model.
- 1-Palmitoylglycerophosphocholine [extracellular] -> 1-Palmitoylglycerophosphocholine [cytosol]. Transport of 1-Palmitoylglycerophosphocholine, Vescicular (EC 3.6.3.44, 3.6.3.1), no gene assigned. PMID 10856719. Closed in the default model.
- ATP [cytosol] + H2O [cytosol] + 1-Stearoylglycerophosphoethanolamine [cytosol] -> ADP [cytosol] + H+ [cytosol] + Pi [cytosol] + 1-Stearoylglycerophosphoethanolamine [extracellular]. Transport of 1-Stearoylglycerophosphoethanolamine (EC 3.6.3.1), encoded by ATP11A or ATP11C. PMID 25947375.
- 1-Stearoylglycerophosphoethanolamine [extracellular] -> 1-Stearoylglycerophosphoethanolamine [cytosol]. Transport of 1-Stearoylglycerophosphoethanolamine, Vescicular (EC 3.6.3.1), no gene assigned. PMID 10856719.
- Sm (D18:0/24:1), Sphingomyelin [cytosol] -> Sm (D18:0/24:1), Sphingomyelin [extracellular]. Transport of Sphingomyelin (D18:0/24:1), no gene assigned. Closed in the default model.
- Sm (D18:0/24:1), Sphingomyelin [extracellular] -> Sm (D18:0/24:1), Sphingomyelin [cytosol]. Transport of Sphingomyelin (D18:0/24:1) Vescicular Transport (EC 3.6.3.1), no gene assigned. PMID 11581500, 10856719.
- ATP [cytosol] + H2O [cytosol] + Sm (D18:0/24:1), Sphingomyelin [cytosol] -> ADP [cytosol] + H+ [cytosol] + Pi [cytosol] + Sm (D18:0/24:1), Sphingomyelin [extracellular]. Transport of Sphingomyelin (D18:0/24:1), Active Transport (EC 3.6.3.44), encoded by ABCB1 or ABCC1.
- Sm (D18:1/14:0), Sphingomyelin [cytosol] -> Sm (D18:1/14:0), Sphingomyelin [extracellular]. Transport of Sphingomyelin (D18:1/14:0), no gene assigned. Closed in the default model.
- Sm (D18:1/14:0), Sphingomyelin [extracellular] -> Sm (D18:1/14:0), Sphingomyelin [cytosol]. Transport of Sphingomyelin (D18:1/14:0), Vescicular Transport (EC 3.6.3.1), no gene assigned. PMID 11581500, 10856719.
- ATP [cytosol] + H2O [cytosol] + Sm (D18:1/14:0), Sphingomyelin [cytosol] -> ADP [cytosol] + H+ [cytosol] + Pi [cytosol] + Sm (D18:1/14:0), Sphingomyelin [extracellular]. Transport of Sphingomyelin (D18:1/14:0), Active Transport (EC 3.6.3.44), encoded by ABCB1 or ABCC1.
- Sm (D18:1/15:0), Sphingomyelin [cytosol] -> Sm (D18:1/15:0), Sphingomyelin [extracellular]. Transport of Sphingomyelin (D18:1/15:0), no gene assigned. Closed in the default model.
- Sm (D18:1/15:0), Sphingomyelin [extracellular] -> Sm (D18:1/15:0), Sphingomyelin [cytosol]. Transport of Sphingomyelin (D18:1/15:0), Vescicular Transport (EC 3.6.3.1), no gene assigned. PMID 11581500, 10856719.
- ATP [cytosol] + H2O [cytosol] + Sm (D18:1/15:0), Sphingomyelin [cytosol] -> ADP [cytosol] + H+ [cytosol] + Pi [cytosol] + Sm (D18:1/15:0), Sphingomyelin [extracellular]. Transport of Sphingomyelin (D18:1/15:0), Active Transport (EC 3.6.3.44), encoded by ABCB1 or ABCC1.
- Sm (D18:1/16:0), Sphingomyelin [cytosol] -> Sm (D18:1/16:0), Sphingomyelin [extracellular]. Transport of Sphingomyelin (D18:1/16:0), no gene assigned. Closed in the default model.
- Sm (D18:1/16:0), Sphingomyelin [extracellular] -> Sm (D18:1/16:0), Sphingomyelin [cytosol]. Transport of Sphingomyelin (D18:1/16:0), Vescicular Transport (EC 3.6.3.1), no gene assigned. PMID 11581500, 10856719.
- ATP [cytosol] + H2O [cytosol] + Sm (D18:1/16:0), Sphingomyelin [cytosol] -> ADP [cytosol] + H+ [cytosol] + Pi [cytosol] + Sm (D18:1/16:0), Sphingomyelin [extracellular]. Transport of Sphingomyelin (D18:1/16:0), Active Transport (EC 3.6.3.44), encoded by ABCB1 or ABCC1.
- Sm (D18:1/16:1), Sphingomyelin [cytosol] -> Sm (D18:1/16:1), Sphingomyelin [extracellular]. Transport of Sphingomyelin (D18:1/16:1), no gene assigned. Closed in the default model.
- Sm (D18:1/16:1), Sphingomyelin [extracellular] -> Sm (D18:1/16:1), Sphingomyelin [cytosol]. Transport of Sphingomyelin (D18:1/16:1), Vescicular Transport (EC 3.6.3.1), no gene assigned. PMID 11581500, 10856719.
- ATP [cytosol] + H2O [cytosol] + Sm (D18:1/16:1), Sphingomyelin [cytosol] -> ADP [cytosol] + H+ [cytosol] + Pi [cytosol] + Sm (D18:1/16:1), Sphingomyelin [extracellular]. Transport of Sphingomyelin (D18:1/16:1), Active Transport (EC 3.6.3.44), encoded by ABCB1 or ABCC1.
- Sm (D18:1/17:0), Sphingomyelin [cytosol] -> Sm (D18:1/17:0), Sphingomyelin [extracellular]. Transport of Sphingomyelin (D18:1/17:0) (EC 2.3.1.13), no gene assigned. Closed in the default model.
- Sm (D18:1/17:0), Sphingomyelin [extracellular] -> Sm (D18:1/17:0), Sphingomyelin [cytosol]. Transport of Sphingomyelin (D18:1/17:0), Vescicular (EC 3.6.3.1), no gene assigned. PMID 11581500, 10856719.
- ATP [cytosol] + H2O [cytosol] + Sm (D18:1/17:0), Sphingomyelin [cytosol] -> ADP [cytosol] + H+ [cytosol] + Pi [cytosol] + Sm (D18:1/17:0), Sphingomyelin [extracellular]. Transport of Sphingomyelin (D18:1/17:0), Active (EC 3.6.3.44), encoded by ABCB1 or ABCC1.
- Sm (D18:1/18:0), Sphingomyelin [cytosol] -> Sm (D18:1/18:0), Sphingomyelin [extracellular]. Transport of Sphingomyelin (D18:1/18:0), no gene assigned. Closed in the default model.
- Sm (D18:1/18:0), Sphingomyelin [extracellular] -> Sm (D18:1/18:0), Sphingomyelin [cytosol]. Transport of Sphingomyelin (D18:1/18:0), Vescicular, no gene assigned. PMID 11581500, 10856719.
- ATP [cytosol] + H2O [cytosol] + Sm (D18:1/18:0), Sphingomyelin [cytosol] -> ADP [cytosol] + H+ [cytosol] + Pi [cytosol] + Sm (D18:1/18:0), Sphingomyelin [extracellular]. Transport of Sphingomyelin (D18:1/18:0), Active (EC 3.6.3.44), encoded by ABCB1 or ABCC1.
- Sm (D18:1/18:1), Sphingomyelin [cytosol] -> Sm (D18:1/18:1), Sphingomyelin [extracellular]. Transport of Sphingomyelin (D18:1/18:1), no gene assigned. Closed in the default model.
- Sm (D18:1/18:1), Sphingomyelin [extracellular] -> Sm (D18:1/18:1), Sphingomyelin [cytosol]. Transport of Sphingomyelin (D18:1/18:1), Vescicular, no gene assigned. PMID 11581500, 10856719.
- ATP [cytosol] + H2O [cytosol] + Sm (D18:1/18:1), Sphingomyelin [cytosol] -> ADP [cytosol] + H+ [cytosol] + Pi [cytosol] + Sm (D18:1/18:1), Sphingomyelin [extracellular]. Transport of Sphingomyelin (D18:1/18:1), Active (EC 3.6.3.44), encoded by ABCB1 or ABCC1.
- Sm (D18:1/20:0), Sphingomyelin [cytosol] -> Sm (D18:1/20:0), Sphingomyelin [extracellular]. Transport of Sphingomyelin (D18:1/20:0), no gene assigned. Closed in the default model.
- Sm (D18:1/20:0), Sphingomyelin [extracellular] -> Sm (D18:1/20:0), Sphingomyelin [cytosol]. Transport of Sphingomyelin (D18:1/20:0), Vescicular, no gene assigned. PMID 11581500, 10856719.
- ATP [cytosol] + H2O [cytosol] + Sm (D18:1/20:0), Sphingomyelin [cytosol] -> ADP [cytosol] + H+ [cytosol] + Pi [cytosol] + Sm (D18:1/20:0), Sphingomyelin [extracellular]. Transport of Sphingomyelin (D18:1/20:0), Active (EC 3.6.3.44), encoded by ABCB1 or ABCC1.
- Sm (D18:1/20:1), Sphingomyelin [cytosol] -> Sm (D18:1/20:1), Sphingomyelin [extracellular]. Transport of Sphingomyelin (D18:1/20:1), no gene assigned. Closed in the default model.
- Sm (D18:1/20:1), Sphingomyelin [extracellular] -> Sm (D18:1/20:1), Sphingomyelin [cytosol]. Transport of Sphingomyelin (D18:1/20:1), Vescicular, no gene assigned. PMID 11581500, 10856719.
- ATP [cytosol] + H2O [cytosol] + Sm (D18:1/20:1), Sphingomyelin [cytosol] -> ADP [cytosol] + H+ [cytosol] + Pi [cytosol] + Sm (D18:1/20:1), Sphingomyelin [extracellular]. Transport of Sphingomyelin (D18:1/20:1), Active (EC 3.6.3.44), encoded by ABCB1 or ABCC1.
- Sm (D18:1/21:0), Sphingomyelin [cytosol] -> Sm (D18:1/21:0), Sphingomyelin [extracellular]. Transport of Sphingomyelin (D18:1/21:0), no gene assigned. Closed in the default model.
- Sm (D18:1/21:0), Sphingomyelin [extracellular] -> Sm (D18:1/21:0), Sphingomyelin [cytosol]. Transport of Sphingomyelin (D18:1/21:0), Vescicular, no gene assigned. PMID 11581500, 10856719.
- ATP [cytosol] + H2O [cytosol] + Sm (D18:1/21:0), Sphingomyelin [cytosol] -> ADP [cytosol] + H+ [cytosol] + Pi [cytosol] + Sm (D18:1/21:0), Sphingomyelin [extracellular]. Transport of Sphingomyelin (D18:1/21:0), Active (EC 3.6.3.44), encoded by ABCB1 or ABCC1.
- Sm (D18:1/22:0), Sphingomyelin [cytosol] -> Sm (D18:1/22:0), Sphingomyelin [extracellular]. Transport of Sphingomyelin (D18:1/22:0), no gene assigned. Closed in the default model.
- Sm (D18:1/22:0), Sphingomyelin [extracellular] -> Sm (D18:1/22:0), Sphingomyelin [cytosol]. Transport of Sphingomyelin (D18:1/22:0), Vescicular Transport, no gene assigned. PMID 11581500, 10856719.
- ATP [cytosol] + H2O [cytosol] + Sm (D18:1/22:0), Sphingomyelin [cytosol] -> ADP [cytosol] + H+ [cytosol] + Pi [cytosol] + Sm (D18:1/22:0), Sphingomyelin [extracellular]. Transport of Sphingomyelin (D18:1/22:0), Active Transport (EC 3.6.3.44), encoded by ABCB1 or ABCC1.
- Sm (D18:1/22:1), Sphingomyelin [cytosol] -> Sm (D18:1/22:1), Sphingomyelin [extracellular]. Transport of Sphingomyelin (D18:1/22:1) (EC 2.3.1.13), no gene assigned. Closed in the default model.
- Sm (D18:1/22:1), Sphingomyelin [extracellular] -> Sm (D18:1/22:1), Sphingomyelin [cytosol]. Transport of Sphingomyelin (D18:1/22:1), Vescicular, no gene assigned. PMID 11581500, 10856719.
- ATP [cytosol] + H2O [cytosol] + Sm (D18:1/22:1), Sphingomyelin [cytosol] -> ADP [cytosol] + H+ [cytosol] + Pi [cytosol] + Sm (D18:1/22:1), Sphingomyelin [extracellular]. Transport of Sphingomyelin (D18:1/22:1), Active (EC 3.6.3.44), encoded by ABCB1 or ABCC1.
- Sm (D18:1/23:0), Sphingomyelin [cytosol] -> Sm (D18:1/23:0), Sphingomyelin [extracellular]. Transport of Sphingomyelin (D18:1/23:0), no gene assigned. Closed in the default model.
- Sm (D18:1/23:0), Sphingomyelin [extracellular] -> Sm (D18:1/23:0), Sphingomyelin [cytosol]. Transport of Sphingomyelin (D18:1/23:0), Vescicular, no gene assigned. PMID 11581500, 10856719.
- ATP [cytosol] + H2O [cytosol] + Sm (D18:1/23:0), Sphingomyelin [cytosol] -> ADP [cytosol] + H+ [cytosol] + Pi [cytosol] + Sm (D18:1/23:0), Sphingomyelin [extracellular]. Transport of Sphingomyelin (D18:1/23:0), Active (EC 3.6.3.44), encoded by ABCB1 or ABCC1.
- Sm (D18:0/24:0), Sphingomyelin [cytosol] -> Sm (D18:0/24:0), Sphingomyelin [extracellular]. Transport of Sphingomyelin (D18:0/24:0), no gene assigned. Closed in the default model.
- Sm (D18:0/24:0), Sphingomyelin [extracellular] -> Sm (D18:0/24:0), Sphingomyelin [cytosol]. Transport of Sphingomyelin (D18:0/24:0), Vescicular Transport, no gene assigned. PMID 11581500, 10856719.
- ATP [cytosol] + H2O [cytosol] + Sm (D18:0/24:0), Sphingomyelin [cytosol] -> ADP [cytosol] + H+ [cytosol] + Pi [cytosol] + Sm (D18:0/24:0), Sphingomyelin [extracellular]. Transport of Sphingomyelin (D18:0/24:0), Active Transport (EC 3.6.3.44), encoded by ABCB1 or ABCC1.
- Sm (D18:0/25:0), Sphingomyelin [cytosol] -> Sm (D18:0/25:0), Sphingomyelin [extracellular]. Transport of Sphingomyelin (D18:0/25:0), no gene assigned. Closed in the default model.
- Sm (D18:0/25:0), Sphingomyelin [extracellular] -> Sm (D18:0/25:0), Sphingomyelin [cytosol]. Transport of Sphingomyelin (D18:0/25:0), Vescicular Transport, no gene assigned. PMID 11581500, 10856719.
- ATP [cytosol] + H2O [cytosol] + Sm (D18:0/25:0), Sphingomyelin [cytosol] -> ADP [cytosol] + H+ [cytosol] + Pi [cytosol] + Sm (D18:0/25:0), Sphingomyelin [extracellular]. Transport of Sphingomyelin (D18:0/25:0), Active Transport (EC 3.6.3.44), encoded by ABCB1 or ABCC1.
- 2-Hydroxy-Isocaproate [extracellular] -> 2-Hydroxy-Isocaproate [cytosol]. Transport of 2-Hydroxy-Isocaproate, Extracellular, Uptake (EC 3.6.3.44), no gene assigned. Closed in the default model.
- 2-Hydroxy-Isocaproate [cytosol] -> 2-Hydroxy-Isocaproate [extracellular]. Transport of 2-Hydroxy-Isocaproate, Extracellular, Secretion, no gene assigned. Closed in the default model.
- methylamine [cytosol] <-> methylamine [extracellular]. Facilitated Diffusion via Aquaporin into Extracellular Space (EC 3.6.3.44), encoded by AQP8. PMID 15948717.
- H+ [cytosol] + methylamine [extracellular] -> H+ [extracellular] + methylamine [cytosol]. Transport via Proton Antiport (Ammonium Transporter Rh Type C Or Type B) into Extracellular Space, encoded by RHBG or RHCG. Closed in the default model.
- Na+ [extracellular] + hexadecenoylcarnitine(9) [extracellular] -> hexadecenoylcarnitine(9) [cytosol] + Na+ [cytosol]. Uptake via Octn2 Transporter into Extracellular Space, encoded by SLC1A5 or SLC22A5. PMID 9685390, 11306651.
- hexadecenoylcarnitine(9) [cytosol] -> hexadecenoylcarnitine(9) [extracellular]. Passive Diffusion into Extracellular Space, no gene assigned. PMID 26037250. Closed in the default model.
- calcitriol [extracellular] -> calcitriol [cytosol]. Transport As Vitamin D, encoded by NPC1L1 or SCARB1 or CD36.
- calcitriol [cytosol] -> calcitriol [extracellular]. Assumed Passive Diffusion into Extracellular Space, no gene assigned. Closed in the default model.
- apoB100 [cytosol] -> apoB100 [extracellular]. Transport of Apo B, Extracellular, no gene assigned. Closed in the default model.
- apoB100 [extracellular] -> apoB100 [cytosol]. Transport of Apo B, Extracellular, no gene assigned. Closed in the default model.
- apoC1 [cytosol] -> apoC1 [extracellular]. Transport of Apo C1, Extracellular, no gene assigned. Closed in the default model.
- apoC1 [extracellular] -> apoC1 [cytosol]. Transport of Apo C1, Extracellular, no gene assigned. Closed in the default model.
- apoC2 [cytosol] -> apoC2 [extracellular]. Transport of Apo C2, Extracellular, no gene assigned. Closed in the default model.
- apoC2 [extracellular] -> apoC2 [cytosol]. Transport of Apo C2, Extracellular, no gene assigned. Closed in the default model.
- apoC3 [cytosol] -> apoC3 [extracellular]. Transport of Apo C3, Extracellular, no gene assigned. Closed in the default model.
- apoC3 [extracellular] -> apoC3 [cytosol]. Transport of Apo C3, Extracellular, no gene assigned. Closed in the default model.
- apoE [cytosol] -> apoE [extracellular]. Transport of Apo E, Extracellular, no gene assigned.
- apoE [extracellular] -> apoE [cytosol]. Transport of Apo E, Extracellular, no gene assigned. Closed in the default model.
- ATP [cytosol] + H2O [cytosol] + Cholic acid 3-sulfate [cytosol] -> ADP [cytosol] + H+ [cytosol] + Pi [cytosol] + Cholic acid 3-sulfate [extracellular]. Cholic acid 3-sulfate ABC bile acid transporter, encoded by ABCC2 or ABCC3 or ABCG2 or ABCC4. PMID 19131563, 25210150. Closed in the default model.
- HCO3- [cytosol] + Cholic acid 3-sulfate [extracellular] -> HCO3- [extracellular] + Cholic acid 3-sulfate [cytosol]. Cholic acid 3-sulfate transport via bicarbonate countertransport, encoded by SLCO1B3 or SLCO1B1. PMID 19131563. Closed in the default model.
- ATP [cytosol] + H2O [cytosol] + Deoxycholic acid 3-sulfate [cytosol] -> ADP [cytosol] + H+ [cytosol] + Pi [cytosol] + Deoxycholic acid 3-sulfate [extracellular]. Deoxycholic acid 3-sulfate ABC bile acid transporter, encoded by ABCC2 or ABCC3 or ABCG2 or ABCC4. PMID 19131563, 25210150. Closed in the default model.
- HCO3- [cytosol] + Deoxycholic acid 3-sulfate [extracellular] -> HCO3- [extracellular] + Deoxycholic acid 3-sulfate [cytosol]. Deoxycholic acid 3-sulfate transport via bicarbonate countertransport, encoded by SLCO1B3 or SLCO1B1. PMID 19131563. Closed in the default model.
- ATP [cytosol] + H2O [cytosol] + Glycocholic acid 3-sulfate [cytosol] -> ADP [cytosol] + H+ [cytosol] + Pi [cytosol] + Glycocholic acid 3-sulfate [extracellular]. Glycocholic acid 3-sulfate ABC bile acid transporter, encoded by ABCC2 or ABCC3 or ABCG2 or ABCC4. PMID 19131563, 25210150. Closed in the default model.
- HCO3- [cytosol] + Glycocholic acid 3-sulfate [extracellular] -> HCO3- [extracellular] + Glycocholic acid 3-sulfate [cytosol]. Glycocholic acid 3-sulfate transport via bicarbonate countertransport, encoded by SLCO1B3 or SLCO1B1. PMID 19131563. Closed in the default model.
- ATP [cytosol] + H2O [cytosol] + Glycochenodeoxycholic acid 3-sulfate [cytosol] -> ADP [cytosol] + H+ [cytosol] + Pi [cytosol] + Glycochenodeoxycholic acid 3-sulfate [extracellular]. Glycochenodeoxycholic acid 3-sulfate ABC bile acid transporter, encoded by ABCC2 or ABCC3 or ABCG2 or ABCC4. PMID 19131563, 25210150. Closed in the default model.
- HCO3- [cytosol] + Glycochenodeoxycholic acid 3-sulfate [extracellular] -> HCO3- [extracellular] + Glycochenodeoxycholic acid 3-sulfate [cytosol]. Glycochenodeoxycholic acid 3-sulfate via bicarbonate countertransport, encoded by SLCO1B3 or SLCO1B1. PMID 19131563. Closed in the default model.
- ATP [cytosol] + H2O [cytosol] + Glycodeoxycholic acid 3-sulfate [cytosol] -> ADP [cytosol] + H+ [cytosol] + Pi [cytosol] + Glycodeoxycholic acid 3-sulfate [extracellular]. Glycodeoxycholic acid 3-sulfate ABC bile acid transporter, encoded by ABCC2 or ABCC3 or ABCG2 or ABCC4. PMID 19131563, 25210150. Closed in the default model.
- HCO3- [cytosol] + Glycodeoxycholic acid 3-sulfate [extracellular] -> HCO3- [extracellular] + Glycodeoxycholic acid 3-sulfate [cytosol]. Glycodeoxycholic acid 3-sulfate via bicarbonate countertransport, encoded by SLCO1B3 or SLCO1B1. PMID 19131563. Closed in the default model.
- ATP [cytosol] + H2O [cytosol] + Glycoursodeoxycholic acid 3-sulfate [cytosol] -> ADP [cytosol] + H+ [cytosol] + Pi [cytosol] + Glycoursodeoxycholic acid 3-sulfate [extracellular]. Glycoursodeoxycholic acid 3-sulfate ABC bile acid transporter, encoded by ABCC2 or ABCC3 or ABCG2 or ABCC4. PMID 19131563, 25210150. Closed in the default model.
- HCO3- [cytosol] + Glycoursodeoxycholic acid 3-sulfate [extracellular] -> HCO3- [extracellular] + Glycoursodeoxycholic acid 3-sulfate [cytosol]. Glycoursodeoxycholic acid 3-sulfate via bicarbonate countertransport, encoded by SLCO1B3 or SLCO1B1. PMID 19131563. Closed in the default model.
- ATP [cytosol] + H2O [cytosol] + Lithocholic acid 3-sulfate [cytosol] -> ADP [cytosol] + H+ [cytosol] + Pi [cytosol] + Lithocholic acid 3-sulfate [extracellular]. Lithocholic acid 3-sulfate ABC bile acid transporter, encoded by ABCC2 or ABCC3 or ABCG2 or ABCC4. PMID 19131563, 25210150. Closed in the default model.
- HCO3- [cytosol] + Lithocholic acid 3-sulfate [extracellular] -> HCO3- [extracellular] + Lithocholic acid 3-sulfate [cytosol]. Lithocholic acid 3-sulfate transport via bicarbonate countertransport, encoded by SLCO1B3 or SLCO1B1. PMID 19131563. Closed in the default model.
- ATP [cytosol] + H2O [cytosol] + Taurocholic acid 3-sulfate [cytosol] -> ADP [cytosol] + H+ [cytosol] + Pi [cytosol] + Taurocholic acid 3-sulfate [extracellular]. Taurocholic acid 3-sulfate ABC bile acid transporter, encoded by ABCC2 or ABCC3 or ABCG2 or ABCC4. PMID 19131563, 25210150. Closed in the default model.
- HCO3- [cytosol] + Taurocholic acid 3-sulfate [extracellular] -> HCO3- [extracellular] + Taurocholic acid 3-sulfate [cytosol]. Taurocholic acid 3-sulfate transport via bicarbonate countertransport, encoded by SLCO1B3 or SLCO1B1. PMID 19131563. Closed in the default model.
- ATP [cytosol] + H2O [cytosol] + Taurochenodeoxycholic acid 3-sulfate [cytosol] -> ADP [cytosol] + H+ [cytosol] + Pi [cytosol] + Taurochenodeoxycholic acid 3-sulfate [extracellular]. Taurochenodeoxycholic acid 3-sulfate ABC bile acid transporter, encoded by ABCC2 or ABCC3 or ABCG2 or ABCC4. PMID 19131563, 25210150. Closed in the default model.
- HCO3- [cytosol] + Taurochenodeoxycholic acid 3-sulfate [extracellular] -> HCO3- [extracellular] + Taurochenodeoxycholic acid 3-sulfate [cytosol]. Taurochenodeoxycholic acid 3-sulfate transport via bicarbonate countertransport, encoded by SLCO1B3 or SLCO1B1. PMID 19131563. Closed in the default model.
- ATP [cytosol] + H2O [cytosol] + Taurodeoxycholic acid 3-sulfate [cytosol] -> ADP [cytosol] + H+ [cytosol] + Pi [cytosol] + Taurodeoxycholic acid 3-sulfate [extracellular]. Taurodeoxycholic acid 3-sulfate ABC bile acid transporter, encoded by ABCC2 or ABCC3 or ABCG2 or ABCC4. PMID 19131563, 25210150. Closed in the default model.
- HCO3- [cytosol] + Taurodeoxycholic acid 3-sulfate [extracellular] -> HCO3- [extracellular] + Taurodeoxycholic acid 3-sulfate [cytosol]. Taurodeoxycholic acid 3-sulfate transport via bicarbonate countertransport, encoded by SLCO1B3 or SLCO1B1. PMID 19131563. Closed in the default model.
- ATP [cytosol] + H2O [cytosol] + Tauroursodeoxycholic acid 3-sulfate [cytosol] -> ADP [cytosol] + H+ [cytosol] + Pi [cytosol] + Tauroursodeoxycholic acid 3-sulfate [extracellular]. Tauroursodeoxycholic acid 3-sulfate ABC bile acid transporter, encoded by ABCC2 or ABCC3 or ABCG2 or ABCC4. PMID 19131563, 25210150. Closed in the default model.
- HCO3- [cytosol] + Tauroursodeoxycholic acid 3-sulfate [extracellular] -> HCO3- [extracellular] + Tauroursodeoxycholic acid 3-sulfate [cytosol]. Tauroursodeoxycholic acid 3-sulfate transport via bicarbonate countertransport, encoded by SLCO1B3 or SLCO1B1. PMID 19131563. Closed in the default model.
- ATP [cytosol] + H2O [cytosol] + omega-muricholic acid [cytosol] -> ADP [cytosol] + H+ [cytosol] + Pi [cytosol] + omega-muricholic acid [extracellular]. MAR10082, encoded by ABCB11 or ABCC3. PMID 17404808, 19498215. Closed in the default model.
- 2 Na+ [extracellular] + omega-muricholic acid [extracellular] -> 2 Na+ [cytosol] + omega-muricholic acid [cytosol]. MAR10118, encoded by SLC10A1. PMID 17404808, 19498215. Closed in the default model.
- ATP [cytosol] + H2O [cytosol] + hyocholic acid [cytosol] -> ADP [cytosol] + H+ [cytosol] + Pi [cytosol] + hyocholic acid [extracellular]. MAR10103, encoded by ABCB11 or ABCC3. PMID 17404808, 19498215. Closed in the default model.
- 2 Na+ [extracellular] + hyocholic acid [extracellular] -> 2 Na+ [cytosol] + hyocholic acid [cytosol]. MAR10119, encoded by SLC10A1. PMID 17404808, 19498215. Closed in the default model.
- ATP [cytosol] + H2O [cytosol] + dehydrocholic acid [cytosol] -> ADP [cytosol] + H+ [cytosol] + Pi [cytosol] + dehydrocholic acid [extracellular]. MAR10110, encoded by ABCB11 or ABCC3. PMID 17404808, 19498215. Closed in the default model.
- 2 Na+ [extracellular] + dehydrocholic acid [extracellular] -> 2 Na+ [cytosol] + dehydrocholic acid [cytosol]. MAR10120, encoded by SLC10A1. PMID 17404808, 19498215. Closed in the default model.
- ATP [cytosol] + H2O [cytosol] + tauro-hyodeoxycholic acid [cytosol] -> ADP [cytosol] + H+ [cytosol] + Pi [cytosol] + tauro-hyodeoxycholic acid [extracellular]. MAR10125, encoded by ABCB11 or ABCC3. PMID 17404808, 19498215. Closed in the default model.
- 2 Na+ [extracellular] + tauro-hyodeoxycholic acid [extracellular] -> 2 Na+ [cytosol] + tauro-hyodeoxycholic acid [cytosol]. MAR10127, encoded by SLC10A1. PMID 17404808, 19498215. Closed in the default model.
Boundary reactions, extracellular, both ways: lathosterol.